Roseburia intestinalis L1 82 (maitevs/proyecto_redes): Cofactor and Prosthetic Group Biosynthesis
Organism: Roseburia intestinalis
54 reactions and 63 genes.
The model file names no subsystems; reactions are grouped by the subsystem or pathway that their identifiers have in BiGG, VMH, KEGG or MetaCyc, so a group may be only a fragment of its pathway.

reaction | equation | compartment | EC | gene rule | PMID
Precorrin-3B C17-methyltransferase | S-Adenosyl-L-methionine + Cobalt-precorrin 3 -> S-Adenosyl-L-homocysteine + Cobalt-precorrin 4 | cytosol | 2.1.1.131 | 536231.5.1571_9.peg or 536231.5.1572_9.peg | -
Precorrin-6A reductase | Cobalt-precorrin 6 + H+ + NADPH -> Cobalt-dihydro-precorrin 6 + NADP+ | cytosol | 1.3.1.54 | 536231.5.1573_15_21_17.peg | -
Alpha-ribazole 5-phosphate phosphatase | N1-(5-Phospho-alpha-D-ribosyl)-5,6-dimethylbenzimidazole + H2O -> phosphate + N1-(alpha-D-ribosyl)-5,6-dimethylbenzimidazole | cytosol | 3.1.3.73 | 536231.5.peg.266 | -
Adenosylcobalamin 5-phosphate synthase | Adenosine-GDP-cobinamide + N1-(alpha-D-ribosyl)-5,6-dimethylbenzimidazole -> Adenosylcobalamin + GMP + H+ | cytosol | 2.7.8.26 | 536231.5.2221_37.peg | -
3-methyl-2-oxobutanoate hydroxymethyltransferase | 3-methyl-2-oxobutanoate + H2O + 5,10-Methylenetetrahydrofolate -> 2-Dehydropantoate + 5,6,7,8-Tetrahydrofolate | cytosol | 2.1.2.11 | 536231.5.2327.peg | -
Dihydrofolate Reductase | 7,8-Dihydrofolate + H+ + NADPH <-> NADP+ + 5,6,7,8-Tetrahydrofolate | cytosol | 1.5.1.3 | 536231.5.300_12.peg | -
Acyl-carrier protein synthase | Apoprotein [Acyl Carrier Protein] + CoA -> Acyl carrier protein + H+ + Adenosine 3,5-bismonophosphate(4-) | cytosol | 2.7.8.7 | - | -
Aspartate 1-Decarboxylase | L-aspartate + H+ -> Beta-alanine + CO2 | cytosol | 4.1.1.11, 4.1.1.15 | 536231.5.2325.peg | -
Pantothenate synthase | Beta-alanine + ATP-energy + (R)-Pantoate -> AMP + H+ + (R)-Pantothenate + Diphosphate | cytosol | 6.3.2.1 | 536231.5.2326.peg | -
Pantothenate Kinase | ATP-energy + (R)-Pantothenate -> D-4-Phosphopantothenate + ADP + H+ | cytosol | 2.7.1.33 | 536231.5.189_9.peg | -
Coproporphyrinogen Oxidase (O2 Required) | Coproporphyrinogen III + 2 H+ + O2 -> 2 CO2 + 2 H2O + Protoporphyrinogen IX | cytosol | 1.3.3.3 | 536231.5.peg.3001 | -
3,4-Dihydroxy-2-butanone-4-phosphate synthase | D-ribulose 5-phosphate(2-) -> 3,4-dihydroxy-2-butanone 4-phosphate + Formate + H+ | cytosol | 4.1.99.12 | 536231.5.1847_6.peg | -
Riboflavin synthase | 4-(1-D-ribitylamino)-5-aminouracil + 3,4-dihydroxy-2-butanone 4-phosphate -> 2 H2O + phosphate + 6,7-Dimethyl-8-(1-D-ribityl)lumazine + H+ | cytosol | 2.5.1.78, 2.5.1.9 | 536231.5.1848_8.peg | -
Riboflavin synthase | 2 6,7-Dimethyl-8-(1-D-ribityl)lumazine + 2 H+ -> Riboflavin + 4-(1-D-ribitylamino)-5-aminouracil | cytosol | 2.5.1.9 | 536231.5.1846_10.peg | -
Riboflavin Kinase | ATP-energy + Riboflavin -> ADP + FMN + H+ | cytosol | 2.7.1.26 | 536231.5.2645_17_19.peg | -
FMN Adenylyltransferase | ATP-energy + FMN -> Diphosphate + FAD | cytosol | 2.7.7.2 | 536231.5.2645_17_19.peg | -
Dihydrofolate synthase | ATP-energy + Dihydropteroate + L-glutamate -> ADP + 7,8-Dihydrofolate + H+ + phosphate | cytosol | 6.3.2.12, 6.3.2.17 | 536231.5.2709_11_19.peg | -
Dephospho Coenzyme A Kinase | ATP-energy + Dephospho-CoA -> ADP + CoA + H+ | cytosol | 2.7.1.24 | 536231.5.3065_12.peg | -
1-deoxy-D-xylulose 5-phosphate synthase | Glyceraldehyde 3-phosphate + H+ + Pyruvate -> CO2 + 1-deoxy-D-xylulose 5-phosphate | cytosol | 2.2.1.7 | 536231.5.2282.peg | -
Thiazole phosphate synthesis | ATP-energy + L-cysteine + 1-deoxy-D-xylulose 5-phosphate + L-tyrosine -> 4-Hydroxy-benzyl alcohol + 4-Methyl-5-(2-phosphoethyl)-thiazole + L-alanine + AMP + CO2 + H2O + Diphosphate | cytosol | - | (536231.5.peg.160 and 536231.5.peg.1836 and 536231.5.peg.2302 and 536231.5.peg.2303) or (536231.5.peg.160 and 536231.5.peg.1856 and 536231.5.peg.2302 and 536231.5.peg.2303) or (536231.5.peg.160 and 536231.5.peg.2302 and 536231.5.peg.2303 and 536231.5.peg.2507 and 536231.5.peg.3340) or (536231.5.peg.160 and 536231.5.peg.2302 and 536231.5.peg.2303 and 536231.5.peg.2545) or (536231.5.peg.160 and 536231.5.peg.2302 and 536231.5.peg.2303 and 536231.5.peg.313) | -
Thiamine-phosphate diphosphorylase | 2-Methyl-4-amino-5-hydroxymethylpyrimidine diphosphate + 4-Methyl-5-(2-phosphoethyl)-thiazole + H+ -> Diphosphate + Thiamin monophosphate | cytosol | 2.5.1.3 | 536231.5.peg.2304 and 536231.5.peg.2437 | -
8-amino-7-oxononanoate synthase | L-alanine + H+ + Pimeloyl-CoA <-> 8-Amino-7-oxononanoate + CO2 + CoA | cytosol | 2.3.1.47 | - | -
Adenosylmethionine-8-amino-7-oxononanoate transaminase | 8-Amino-7-oxononanoate + S-Adenosyl-L-methionine <-> S-Adenosyl-4-methylthio-2-oxobutanoate + 7,8-Diaminononanoate | cytosol | 2.6.1.62 | 536231.5.1799.peg | -
Dethiobiotin synthase | ATP-energy + CO2 + 7,8-Diaminononanoate -> ADP + Dethiobiotin + 3 H+ + phosphate | cytosol | 6.3.3.3 | 536231.5.1800.peg | -
Biotin synthase | S-Adenosyl-L-methionine + Dethiobiotin + Sulfur -> Biotin + 5-Deoxyadenosine + H+ + L-methionine | cytosol | 2.8.1.6 | 536231.5.1801.peg or 536231.5.1802.peg | -
Erythrose 4-phosphate dehydrogenase | D-Erythrose 4-phosphate + H2O + NAD+ <-> 4-Phospho-D-erythronate + 2 H+ + NADH | cytosol | 1.2.1.72 | 536231.5.2673.peg | -
Erythronate 4-phosphate (4per) dehydrogenase | 4-Phospho-D-erythronate + NAD+ <-> H+ + NADH + 2-Oxo-3-hydroxy-4-phosphobutanoate | cytosol | 1.1.1.290 | 536231.5.1667_4.peg or 536231.5.197_4.peg | -
O-Phospho-4-hydroxy-L-threonine:2-oxoglutarate aminotransferase | L-glutamate + 2-Oxo-3-hydroxy-4-phosphobutanoate <-> 2-Oxoglutarate + O-Phospho-4-hydroxy-L-threonine | cytosol | 2.6.1.52 | 536231.5.1666.peg | -
4-Hydroxy-L-threonine synthase | H2O + O-Phospho-4-hydroxy-L-threonine -> 4-Hydroxy-L-threonine + phosphate | cytosol | 4.2.3, 4.2.3.1 | 536231.5.peg.2609 | -
Glutamyl-tRNA synthetase | ATP-energy + L-glutamate + TRNA (Glu) -> AMP + L-Glutamyl-tRNA(Glu) + Diphosphate | cytosol | 6.1.1, 6.1.1.17, 6.1.1.24 | 536231.5.peg.2137 | -
GTP diphosphokinase | ATP-energy + GTP -> AMP + Guanosine 3-diphosphate 5-triphosphate + H+ | cytosol | 2.7.6.5 | 536231.5.peg.2718 or 536231.5.peg.3189 or 536231.5.peg.321 or 536231.5.peg.667 | -
Hydroxyethylthiazole kinase | 4-Methyl-5-(2-hydroxyethyl)-thiazole + ATP-energy -> 4-Methyl-5-(2-phosphoethyl)-thiazole + ADP + H+ | cytosol | 2.7.1.50 | 536231.5.peg.2438 | -
Hydroxymethylpyrimidine kinase (ATP) | 4-Amino-5-hydroxymethyl-2-methylpyrimidine + ATP-energy -> 4-Amino-2-methyl-5-phosphomethylpyrimidine + ADP + H+ | cytosol | 2.7.1.49 | 536231.5.peg.773 | -
Phosphomethylpyrimidine kinase | 4-Amino-2-methyl-5-phosphomethylpyrimidine + ATP-energy -> 2-Methyl-4-amino-5-hydroxymethylpyrimidine diphosphate + ADP | cytosol | 2.7.4.7 | 536231.5.773_18.peg | -
2-C-methyl-D-erythritol 4-phosphate cytidylyltransferase | 2-C-methyl-D-erythritol 4-phosphate + CTP + H+ -> 4-(cytidine 5-diphospho)-2-C-methyl-D-erythritol + Diphosphate | cytosol | 2.7.7.60 | 536231.5.peg.1362 or 536231.5.peg.3129 | -
4-(cytidine 5-diphospho)-2-C-methyl-D-erythritol kinase | 4-(cytidine 5-diphospho)-2-C-methyl-D-erythritol + ATP-energy -> 2-phospho-4-(cytidine 5-diphospho)-2-C-methyl-D-erythritol + ADP + H+ | cytosol | 2.7.1.148 | 536231.5.peg.518 | -
2-C-methyl-D-erythritol 2,4-cyclodiphosphate synthase | 2-phospho-4-(cytidine 5-diphospho)-2-C-methyl-D-erythritol -> 2-C-methyl-D-erythritol 2,4-cyclodiphosphate + CMP | cytosol | 4.6.1.12 | 536231.5.peg.623 | -
2C-methyl-D-erythritol 2,4 cyclodiphosphate dehydratase | 2-C-methyl-D-erythritol 2,4-cyclodiphosphate + NADH -> 1-hydroxy-2-methyl-2-(E)-butenyl 4-diphosphate + H2O + NAD+ | cytosol | - | 536231.5.peg.3372 | -
1-hydroxy-2-methyl-2-(E)-butenyl 4-diphosphate reductase (dmpp) | NADH + 1-hydroxy-2-methyl-2-(E)-butenyl 4-diphosphate + 2 H+ -> H2O + NAD+ + Dimethylallyl diphosphate | cytosol | 1.17.1.2 | 536231.5.peg.2622 and 536231.5.peg.2623 | -
Isopentenyl-Diphosphate D-Isomerase | Isopentenyl diphosphate <-> Dimethylallyl diphosphate | cytosol | 5.3.3.2 | 536231.5.peg.3087 | -
Dimethylallyltranstransferase | Dimethylallyl diphosphate + Isopentenyl diphosphate -> Diphosphate + Geranyl diphosphate + H+ | cytosol | 2.5.1.1 | 536231.5.peg.2281 | -
Geranyltranstransferase | Geranyl diphosphate + Isopentenyl diphosphate -> Farnesyl diphosphate + Diphosphate | cytosol | 2.5.1.10 | 536231.5.peg.2281 | -
Undecaprenyl diphosphate synthase | Farnesyl diphosphate + 8 Isopentenyl diphosphate -> 8 Diphosphate + Undecaprenyl diphosphate | cytosol | 2.5.1, 2.5.1.31, 2.5.1. | - | -
1-hydroxy-2-methyl-2-(E)-butenyl 4-diphosphate reductase (ipdp) | H+ + 1-hydroxy-2-methyl-2-(E)-butenyl 4-diphosphate + NADH -> H2O + Isopentenyl diphosphate + NAD+ | cytosol | 1.17.1.2 | 536231.5.peg.2622 and 536231.5.peg.2623 | -
NAD Kinase | ATP-energy + NAD+ -> ADP + H+ + NADP+ | cytosol | 2.7.1.23 | 536231.5.peg.2284 | -
NAD synthase (nh3) | ATP-energy + Deamino-NAD+ + Ammonium -> AMP + H+ + NAD+ + Diphosphate | cytosol | 6.3.1.5, 6.3.5.1 | 536231.5.293.peg | -
Phosphopantothenoylcysteine Decarboxylase | N-((R)-4-Phosphopantothenoyl)-L-cysteine + H+ -> CO2 + Pantetheine 4-phosphate | cytosol | 4.1.1.36 | 536231.5.504.peg | -
Diaminohydroxyphosphoribosylaminopryrimidine deaminase (25drapp) | 2,5-Diamino-6-(ribosylamino)-4-(3H)-pyrimidinone 5-phosphate + H+ + H2O -> 5-Amino-6-(5-phosphoribosylamino)uracil + Ammonium | cytosol | 3.5.4.26 | 536231.5.1845_2_5.peg | -
5-amino-6-(5-phosphoribosylamino)uracil reductase | 5-Amino-6-(5-phosphoribosylamino)uracil + H+ + NADPH -> 5-Amino-6-(5-phosphoribitylamino)uracil + NADP+ | cytosol | 1.1.1.193 | 536231.5.1845_2_5.peg | -
L-aspartate oxidase | L-aspartate + O2 -> H+ + Hydrogen peroxide + Iminoaspartate | cytosol | 1.4.3.16 | 536231.5.821.peg | -
Quinolinate synthase | Dihydroxyacetone phosphate + Iminoaspartate -> 2 H2O + phosphate + Quinolinate(2-) | cytosol | 2.5.1.72 | 536231.5.820.peg | -
Nicotinate-Nucleotide Diphosphorylase (Carboxylating) | 2 H+ + 5-Phospho-alpha-D-ribose 1-diphosphate + Quinolinate(2-) -> CO2 + Nicotinate-D-ribonucleotide + Diphosphate | cytosol | 2.4.2.19 | 536231.5.822.peg | -
4-amino-2-methyl-5-phosphomethylpyrimidine synthetase | 5-amino-1-(5-phospho-D-ribosyl)imidazole + H2O + NAD+ -> 4-Amino-2-methyl-5-phosphomethylpyrimidine + 2 Formate + 3 H+ + NADH | cytosol | - | 536231.5.peg.3073 | -
6-carboxyhexanoate-CoA ligase | ATP-energy + CoA + Pimelate -> AMP + Pimeloyl-CoA + Diphosphate | cytosol | 6.2.1.14 | - | -